Cardiolipin Biosynthesis CL(8:0/12:0/i-14:0/i-16:0) (SMP0305279)

Organism: Mus musculus
Category: Metabolite Pathway / Metabolic

Summary:
Cardiolipin (CL) is an important component of the inner mitochondrial membrane where it constitutes about 20% of the total lipid composition. It is essential for the optimal function of numerous enzymes that are involved in mitochondrial energy metabolism (Wikipedia). Cardiolipin biosynthesis occurs mainly in the mitochondria, but there also exists an alternative synthesis route for CDP-diacylglycerol that takes place in the endoplasmic reticulum. This second route may supplement this pathway. All membrane-localized enzymes are coloured dark green in the image. First, dihydroxyacetone phosphate (or glycerone phosphate) from glycolysis is used by the cytosolic enzyme glycerol-3-phosphate dehydrogenase [NAD(+)] to synthesize sn-glycerol 3-phosphate. Second, the mitochondrial outer membrane enzyme glycerol-3-phosphate acyltransferase esterifies an acyl-group to the sn-1 position of sn-glycerol 3-phosphate to form 1-acyl-sn-glycerol 3-phosphate (lysophosphatidic acid or LPA). Third, the enzyme 1-acyl-sn-glycerol-3-phosphate acyltransferase converts LPA into phosphatidic acid (PA or 1,2-diacyl-sn-glycerol 3-phosphate) by esterifying an acyl-group to the sn-2 position of the glycerol backbone. PA is then transferred to the inner mitochondrial membrane to continue cardiolipin synthesis. Fourth, magnesium-dependent phosphatidate cytidylyltransferase catalyzes the conversion of PA into CDP-diacylglycerol. Fifth, CDP-diacylglycerol--glycerol-3-phosphate 3-phosphatidyltransferase synthesizes phosphatidylglycerophosphate (PGP). Sixth, phosphatidylglycerophosphatase and protein-tyrosine phosphatase dephosphorylates PGP to form phosphatidylglycerol (PG). Last, cardiolipin synthase catalyzes the synthesis of cardiolipin by transferring a phosphatidyl group from a second CDP-diacylglycerol to PG. It requires a divalent metal cation cofactor.

References:
PMID 3027100, PMID 3755721, PMID 3015943, PMID 1721057, PMID 16682971, PMID 16141072